Cardiolipin Biosynthesis CL(15:0/18:3(9Z,12Z,15Z)/18:3(9Z,12Z,15Z)/20:4(5Z,8Z,11Z,14Z)) (SMP0098143, PW099166)

Organism: Drosophila melanogaster
Category: Metabolite Pathway / Metabolic

Description:
Cardiolipin (CL) is an important component of the inner mitochondrial membrane where it constitutes about 20% of the total lipid composition. It is essential for the optimal function of numerous enzymes that are involved in mitochondrial energy metabolism (Wikipedia). Cardiolipin biosynthesis occurs mainly in the mitochondria, but there also exists an alternative synthesis route for CDP-diacylglycerol that takes place in the endoplasmic reticulum. This second route may supplement this pathway. All membrane-localized enzymes are coloured dark green in the image. First, dihydroxyacetone phosphate (or glycerone phosphate) from glycolysis is used by the cytosolic enzyme glycerol-3-phosphate dehydrogenase [NAD(+)] to synthesize sn-glycerol 3-phosphate. Second, the mitochondrial outer membrane enzyme glycerol-3-phosphate acyltransferase esterifies an acyl-group to the sn-1 position of sn-glycerol 3-phosphate to form 1-acyl-sn-glycerol 3-phosphate (lysophosphatidic acid or LPA). Third, the enzyme 1-acyl-sn-glycerol-3-phosphate acyltransferase converts LPA into phosphatidic acid (PA or 1,2-diacyl-sn-glycerol 3-phosphate) by esterifying an acyl-group to the sn-2 position of the glycerol backbone. PA is then transferred to the inner mitochondrial membrane to continue cardiolipin synthesis. Fourth, magnesium-dependent phosphatidate cytidylyltransferase catalyzes the conversion of PA into CDP-diacylglycerol. Fifth, CDP-diacylglycerol--glycerol-3-phosphate 3-phosphatidyltransferase synthesizes phosphatidylglycerophosphate (PGP). Sixth, phosphatidylglycerophosphatase and protein-tyrosine phosphatase dephosphorylates PGP to form phosphatidylglycerol (PG). Last, cardiolipin synthase catalyzes the synthesis of cardiolipin by transferring a phosphatidyl group from a second CDP-diacylglycerol to PG. It requires a divalent metal cation cofactor.

Proteins:
Phosphatidate cytidylyltransferase (CdsA-RA, B6IDT4); BcDNA.GH07066 (mino, Q9Y137); 1-acyl-sn-glycerol-3-phosphate acyltransferase (Agpat1, Q9VYJ4); Glycerol-3-phosphate dehydrogenase [NAD(+)], cytoplasmic (Gpdh, Q9VML0); CDP-diacylglycerol--glycerol-3-phosphate 3-phosphatidyltransferase (PL D, Q9VE36); Phosphatidylglycerophosphatase and protein-tyrosine phosphatase 1 (PTPMT1, Q9VCI6); Probable cardiolipin synthase (CMP-forming) (CLS, Q9VBN4)

Metabolites:
CDP-DG(15:0/18:3(9Z,12Z,15Z)); CDP-DG(18:3(9Z,12Z,15Z)/20:4(5Z,8Z,11Z,14Z)); CL(15:0/18:3(9Z,12Z,15Z)/18:3(9Z,12Z,15Z)/20:4(5Z,8Z,11Z,14Z)); Coenzyme A; Cytidine monophosphate; Cytidine triphosphate; Dihydroxyacetone phosphate; Glycerol 3-phosphate; Hydrogen Ion; LPA(15:0/0:0); NAD; NADH; PA(15:0/18:3(9Z,12Z,15Z)); PG(15:0/18:3(9Z,12Z,15Z)); PGP(15:0/18:3(9Z,12Z,15Z)); Pentadecanoyl-CoA; Phosphate; Pyrophosphate; Water; alpha-Linolenoyl-CoA

Steps:
1. NADH + Dihydroxyacetone phosphate + Hydrogen Ion => NAD + Glycerol 3-phosphate; catalyst: Glycerol-3-phosphate dehydrogenase [NAD(+)], cytoplasmic (Gpdh)
2. Pentadecanoyl-CoA + Glycerol 3-phosphate => Coenzyme A + LPA(15:0/0:0); catalyst: BcDNA.GH07066 (mino)
3. alpha-Linolenoyl-CoA + LPA(15:0/0:0) => Coenzyme A + PA(15:0/18:3(9Z,12Z,15Z)); catalyst: 1-acyl-sn-glycerol-3-phosphate acyltransferase (Agpat1)
4. Transport: PA(15:0/18:3(9Z,12Z,15Z)) [Mitochondrial Outer Membrane] => PA(15:0/18:3(9Z,12Z,15Z)) [Mitochondrial Inner Membrane]
5. Cytidine triphosphate + PA(15:0/18:3(9Z,12Z,15Z)) => CDP-DG(15:0/18:3(9Z,12Z,15Z)) + Pyrophosphate; catalyst: Phosphatidate cytidylyltransferase (CdsA-RA); EC 2.7.7.41
6. CDP-DG(15:0/18:3(9Z,12Z,15Z)) + Glycerol 3-phosphate => Cytidine monophosphate + PGP(15:0/18:3(9Z,12Z,15Z)); catalyst: CDP-diacylglycerol--glycerol-3-phosphate 3-phosphatidyltransferase (PL D); EC 2.7.8.5
7. Water + PGP(15:0/18:3(9Z,12Z,15Z)) => PG(15:0/18:3(9Z,12Z,15Z)) + Phosphate; catalyst: Phosphatidylglycerophosphatase and protein-tyrosine phosphatase 1 (PTPMT1)
8. CDP-DG(18:3(9Z,12Z,15Z)/20:4(5Z,8Z,11Z,14Z)) + PG(15:0/18:3(9Z,12Z,15Z)) => Cytidine monophosphate + CL(15:0/18:3(9Z,12Z,15Z)/18:3(9Z,12Z,15Z)/20:4(5Z,8Z,11Z,14Z)); catalyst: Probable cardiolipin synthase (CMP-forming) (CLS)

Linked pathways:
Glycolysis via Dihydroxyacetone phosphate

References:
PMID 21676256, PMID 22409430, PMID 21985965, PMID 10731132, PMID 12537568, PMID 12537572